Styrene degradation in Geobacillus thermoglucosidasius (strain C56-YS93)
Subsystem of Path2Models BMID000000141669, a genome-scale metabolic model of Geobacillus thermoglucosidasius (strain C56-YS93). It holds 3 reactions and 4 genes.
The model assigns no subsystems; reactions are grouped by the KEGG pathway of their KEGG reaction, so a group may be only a fragment of its pathway. Arrows are two-way because the pipeline did not curate directions.

1. phenylacetonitrile aminohydrolase, EC 3.5.5.1
   2 H2O + phenylacetonitrile <-> NH4(+) + phenylacetate  (intracellular)
   Genes: Geoth_2087

2. R05551, EC 3.5.1.4, 3.5.1.49
   H2O + acrylamide <-> acrylate + NH4(+)  (intracellular)
   Genes: MetaCyc_GHH3_3661_MONOMER

3. R05404, EC 1.13.11.2
   H(+) + 2-Hydroxy-6-oxoocta-2,4,7-trienoate <-> dioxygen + 3-Vinylcatechol  (intracellular)
   Genes: Geoth_1675 or Geoth_1947

Genes: Geoth_2087, Geoth_1675, Geoth_1947, MetaCyc_GHH3_3661_MONOMER